One subsystem of m1GEM (ssbio/Alveolar-Macrophage), a genome-scale metabolic model of Homo sapiens: 64 reactions and 5 genes.

1. Propanoyl-CoA hydrolase, EC 3.1.2.2
   H2O + propanoyl-CoA -> CoA + H+ + propanoate  (cytosol)
   Genes: ACOT7
   Evidence: PMID 11013297

2. Lauroyl-CoA hydrolase, EC 3.1.2.2
   H2O + lauroyl-CoA -> CoA + H+ + lauric acid  (cytosol)
   Genes: ACOT7 or ACOT13 or BAAT

3. Tridecanoyl-CoA hydrolase, EC 3.1.2.2
   H2O + tridecanoyl-CoA -> CoA + H+ + tridecylic acid  (cytosol)
   Genes: ACOT7 or ACOT13 or BAAT

4. Myristoyl-CoA hydrolase, EC 3.1.2.2
   H2O + myristoyl-CoA -> CoA + H+ + myristic acid  (cytosol)
   Genes: ACOT7 or ACOT13 or BAAT or THEM4

5. (9E)-tetradecenoyl-CoA hydrolase, EC 3.1.2.2
   (9E)-tetradecenoyl-CoA + H2O -> (9E)-tetradecenoic acid + CoA + H+  (cytosol)
   Genes: ACOT7 or ACOT13 or BAAT or THEM4

6. (7Z)-tetradecenoyl-CoA hydrolase, EC 3.1.2.2
   (7Z)-tetradecenoyl-CoA + H2O -> (7Z)-tetradecenoic acid + CoA + H+  (cytosol)
   Genes: ACOT7 or ACOT13 or BAAT or THEM4

7. 5-tetradecenoyl-CoA hydrolase, EC 3.1.2.2
   5-tetradecenoyl-CoA + H2O -> CoA + H+ + physeteric acid  (cytosol)
   Genes: ACOT7 or ACOT13 or BAAT or THEM4

8. Pentadecanoyl-CoA hydrolase, EC 3.1.2.2
   H2O + pentadecanoyl-CoA -> CoA + H+ + pentadecylic acid  (cytosol)
   Genes: ACOT7 or ACOT13 or BAAT or THEM4

9. Palmitoyl-CoA hydrolase, EC 3.1.2.2
   H2O + palmitoyl-CoA -> CoA + H+ + palmitate  (cytosol)
   Genes: ACOT7 or ACOT13 or BAAT or THEM4

10. Palmitoleoyl-CoA hydrolase, EC 3.1.2.2
   H2O + palmitoleoyl-CoA -> CoA + H+ + palmitolate  (cytosol)
   Genes: ACOT7 or ACOT13 or BAAT or THEM4

11. 7-hexadecenoyl-CoA hydrolase, EC 3.1.2.2
   7-hexadecenoyl-CoA + H2O -> 7-palmitoleic acid + CoA + H+  (cytosol)
   Genes: ACOT7 or ACOT13 or BAAT or THEM4

12. Heptadecanoyl-CoA hydrolase, EC 3.1.2.2
   H2O + heptadecanoyl-CoA -> CoA + H+ + margaric acid  (cytosol)
   Genes: ACOT7 or ACOT13 or BAAT or THEM4

13. (10Z)-heptadecenoyl-CoA hydrolase, EC 3.1.2.2
   (10Z)-heptadecenoyl-CoA + H2O -> (10Z)-heptadecenoic acid + CoA + H+  (cytosol)
   Genes: ACOT7 or ACOT13 or BAAT or THEM4

14. 9-heptadecenoyl-CoA hydrolase, EC 3.1.2.2
   9-heptadecenoyl-CoA + H2O -> 9-heptadecylenic acid + CoA + H+  (cytosol)
   Genes: ACOT7 or ACOT13 or BAAT or THEM4

15. Stearoyl-CoA hydrolase, EC 3.1.2.2
   H2O + stearoyl-CoA -> CoA + H+ + stearate  (cytosol)
   Genes: ACOT7 or ACOT13 or BAAT or THEM4
   Evidence: PMID 10092594, 9153233, 16103133, 16940157, 10578051

16. (13Z)-octadecenoyl-CoA hydrolase, EC 3.1.2.2
   (13Z)-octadecenoyl-CoA + H2O -> (13Z)-octadecenoic acid + CoA + H+  (cytosol)
   Genes: ACOT7 or ACOT13 or BAAT or THEM4

17. Cis-vaccenoyl-CoA hydrolase, EC 3.1.2.2
   cis-vaccenoyl-CoA + H2O -> cis-vaccenic acid + CoA + H+  (cytosol)
   Genes: ACOT7 or ACOT13 or BAAT or THEM4

18. Oleoyl-CoA hydrolase, EC 3.1.2.2
   H2O + oleoyl-CoA -> CoA + H+ + oleate  (cytosol)
   Genes: ACOT7 or ACOT13 or BAAT or THEM4

19. (9E)-octadecenoyl-CoA hydrolase, EC 3.1.2.2
   (9E)-octadecenoyl-CoA + H2O -> CoA + elaidate + H+  (cytosol)
   Genes: ACOT7 or ACOT13 or BAAT or THEM4

20. (7Z)-octadecenoyl-CoA hydrolase, EC 3.1.2.2
   (7Z)-octadecenoyl-CoA + H2O -> (7Z)-octadecenoic acid + CoA + H+  (cytosol)
   Genes: ACOT7 or ACOT13 or BAAT or THEM4

21. (6Z,9Z)-octadecadienoyl-CoA hydrolase, EC 3.1.2.2
   (6Z,9Z)-octadecadienoyl-CoA + H2O -> (6Z,9Z)-octadecadienoic acid + CoA + H+  (cytosol)
   Genes: ACOT7 or ACOT13 or BAAT or THEM4

22. Nonadecanoyl-CoA hydrolase, EC 3.1.2.2
   H2O + nonadecanoyl-CoA -> CoA + H+ + nonadecylic acid  (cytosol)
   Genes: BAAT

23. Eicosanoyl-CoA hydrolase, EC 3.1.2.2
   eicosanoyl-CoA + H2O -> CoA + eicosanoate + H+  (cytosol)
   Genes: BAAT
   Evidence: PMID 10092594, 9153233, 16103133, 16940157, 10578051

24. (13Z)-eicosenoyl-CoA hydrolase, EC 3.1.2.2
   (13Z)-eicosenoyl-CoA + H2O -> (13Z)-eicosenoic acid + CoA + H+  (cytosol)
   Genes: BAAT

25. (11Z)-eicosenoyl-CoA hydrolase, EC 3.1.2.2
   (11Z)-eicosenoyl-CoA + H2O -> cis-gondoic acid + CoA + H+  (cytosol)
   Genes: BAAT

26. 9-eicosenoyl-CoA hydrolase, EC 3.1.2.2
   9-eicosenoyl-CoA + H2O -> 9-eicosenoic acid + CoA + H+  (cytosol)
   Genes: BAAT

27. (8Z,11Z)-eicosadienoyl-CoA hydrolase, EC 3.1.2.2
   (8Z,11Z)-eicosadienoyl-CoA + H2O -> 8,11-eicosadienoic acid + CoA + H+  (cytosol)
   Genes: BAAT

28. (5Z,8Z,11Z)-eicosatrienoyl-CoA hydrolase, EC 3.1.2.2
   (5Z,8Z,11Z)-eicosatrienoyl-CoA + H2O -> CoA + H+ + mead acid  (cytosol)
   Genes: BAAT

29. Heneicosanoyl-CoA hydrolase, EC 3.1.2.2
   H2O + heneicosanoyl-CoA -> CoA + H+ + heneicosanoic acid  (cytosol)
   Genes: BAAT

30. Docosanoyl-CoA hydrolase, EC 3.1.2.2
   docosanoyl-CoA + H2O -> behenic acid + CoA + H+  (cytosol)
   Genes: BAAT
   Evidence: PMID 10092594, 9153233, 16103133, 16940157, 10578051

31. (13Z)-docosenoyl-CoA hydrolase, EC 3.1.2.2
   (13Z)-docosenoyl-CoA + H2O -> cis-erucic acid + CoA + H+  (cytosol)
   Genes: BAAT

32. (11Z)-docosenoyl-CoA hydrolase, EC 3.1.2.2
   (11Z)-docosenoyl-CoA + H2O -> cis-cetoleic acid + CoA + H+  (cytosol)
   Genes: BAAT

33. Tricosanoyl-CoA hydrolase, EC 3.1.2.2
   H2O + tricosanoyl-CoA -> CoA + H+ + tricosanoic acid  (cytosol)
   Genes: BAAT

34. Tetracosenoyl-CoA hydrolase, EC 3.1.2.2
   H2O + tetracosanoyl-CoA -> CoA + H+ + lignocerate  (cytosol)
   Genes: BAAT
   Evidence: PMID 10092594, 9153233, 16103133, 16940157, 10578051

35. (15Z)-tetracosenoyl-CoA hydrolase, EC 3.1.2.2
   (15Z)-tetracosenoyl-CoA + H2O -> CoA + H+ + nervonic acid  (cytosol)
   Genes: BAAT

36. Hexacosanoyl-CoA hydrolase, EC 3.1.2.2
   H2O + hexacosanoyl-CoA -> cerotic acid + CoA + H+  (cytosol)
   Genes: BAAT

37. Hexacosenoyl-CoA hydrolase, EC 3.1.2.2
   H2O + hexacosenoyl-CoA -> CoA + H+ + ximenic acid  (cytosol)
   Genes: BAAT

38. Linolenoyl-CoA hydrolase, EC 3.1.2.2
   H2O + linolenoyl-CoA -> CoA + H+ + linolenate  (cytosol)
   Genes: ACOT7 or BAAT

39. (6Z,9Z,12Z,15Z)-octadecatetraenoyl-CoA hydrolase, EC 3.1.2.2
   (6Z,9Z,12Z,15Z)-octadecatetraenoyl-CoA + H2O -> CoA + H+ + stearidonic acid  (cytosol)
   Genes: ACOT7 or BAAT

40. (8Z,11Z,14Z,17Z)-eicosatetraenoyl-CoA hydrolase, EC 3.1.2.2
   (8Z,11Z,14Z,17Z)-eicosatetraenoyl-CoA + H2O -> CoA + H+ + omega-3-arachidonic acid  (cytosol)
   Genes: BAAT

41. (5Z,8Z,11Z,14Z,17Z)-eicosapentaenoyl-CoA hydrolase, EC 3.1.2.2
   (5Z,8Z,11Z,14Z,17Z)-eicosapentaenoyl-CoA + H2O -> CoA + EPA + H+  (cytosol)
   Genes: BAAT

42. (7Z,10Z,13Z,16Z,19Z)-docosapentaenoyl-CoA hydrolase, EC 3.1.2.2
   (7Z,10Z,13Z,16Z,19Z)-docosapentaenoyl-CoA + H2O -> CoA + DPA + H+  (cytosol)
   Genes: BAAT

43. (9Z,12Z,15Z,18Z,21Z)-tetracosapentaenoyl-CoA hydrolase, EC 3.1.2.2
   (9Z,12Z,15Z,18Z,21Z)-tetracosapentaenoyl-CoA + H2O -> (9Z,12Z,15Z,18Z,21Z)-TPA + CoA + H+  (cytosol)
   Genes: BAAT

44. (6Z,9Z,12Z,15Z,18Z,21Z)-tetracosahexaenoyl-CoA hydrolase, EC 3.1.2.2
   (6Z,9Z,12Z,15Z,18Z,21Z)-tetracosahexaenoyl-CoA + H2O -> (6Z,9Z,12Z,15Z,18Z,21Z)-THA + CoA + H+  (cytosol)
   Genes: BAAT

45. (4Z,7Z,10Z,13Z,16Z,19Z)-docosahexaenoyl-CoA hydrolase, EC 3.1.2.2
   (4Z,7Z,10Z,13Z,16Z,19Z)-docosahexaenoyl-CoA + H2O -> CoA + DHA + H+  (cytosol)
   Genes: BAAT

46. (11Z,14Z,17Z)-eicosatrienoyl-CoA hydrolase, EC 3.1.2.2
   (11Z,14Z,17Z)-eicosatrienoyl-CoA + H2O -> (11Z,14Z,17Z)-eicosatrienoic acid + CoA + H+  (cytosol)
   Genes: ACOT7 or BAAT

47. 13,16,19-docosatrienoyl-CoA hydrolase, EC 3.1.2.2
   13,16,19-docosatrienoyl-CoA + H2O -> 13,16,19-docosatrienoic acid + CoA + H+  (cytosol)
   Genes: BAAT

48. 10,13,16,19-docosatetraenoyl-CoA hydrolase, EC 3.1.2.2
   10,13,16,19-docosatetraenoyl-CoA + H2O -> 10,13,16,19-docosatetraenoic acid + CoA + H+  (cytosol)
   Genes: BAAT

49. 12,15,18,21-tetracosatetraenoyl-CoA hydrolase, EC 3.1.2.2
   12,15,18,21-tetracosatetraenoyl-CoA + H2O -> 12,15,18,21-tetracosatetraenoic acid + CoA + H+  (cytosol)
   Genes: BAAT

50. Linoleoyl-CoA hydrolase, EC 3.1.2.2
   H2O + linoleoyl-CoA -> CoA + H+ + linoleate  (cytosol)
   Genes: ACOT7 or ACOT13 or BAAT or THEM4

51. Gamma-linolenoyl-CoA hydrolase, EC 3.1.2.2
   gamma-linolenoyl-CoA + H2O -> CoA + gamma-linolenate + H+  (cytosol)
   Genes: ACOT7 or ACOT13 or BAAT or THEM4

52. Dihomo-gamma-linolenoyl-CoA hydrolase, EC 3.1.2.2
   dihomo-gamma-linolenoyl-CoA + H2O -> CoA + dihomo-gamma-linolenate + H+  (cytosol)
   Genes: ACOT7 or ACOT13 or BAAT or THEM4

53. Arachidonyl-CoA hydrolase, EC 3.1.2.2
   arachidonyl-CoA + H2O -> arachidonate + CoA + H+  (cytosol)
   Genes: ACOT7 or ACOT13 or BAAT or THEM4

54. (7Z,10Z,13Z,16Z)-docosatetraenoyl-CoA hydrolase, EC 3.1.2.2
   (7Z,10Z,13Z,16Z)-docosatetraenoyl-CoA + H2O -> adrenic acid + CoA + H+  (cytosol)
   Genes: BAAT

55. (9Z,12Z,15Z,18Z)-tetracosatetraenoyl-CoA hydrolase, EC 3.1.2.2
   (9Z,12Z,15Z,18Z)-tetracosatetraenoyl-CoA + H2O -> (9Z,12Z,15Z,18Z)-TTA + CoA + H+  (cytosol)
   Genes: BAAT

56. (6Z,9Z,12Z,15Z,18Z)-tetracosapentaenoyl-CoA hydrolase, EC 3.1.2.2
   (6Z,9Z,12Z,15Z,18Z)-tetracosapentaenoyl-CoA + H2O -> (6Z,9Z,12Z,15Z,18Z)-TPA + CoA + H+  (cytosol)
   Genes: BAAT

57. (4Z,7Z,10Z,13Z,16Z)-docosapentaenoyl-CoA hydrolase, EC 3.1.2.2
   (4Z,7Z,10Z,13Z,16Z)-docosapentaenoyl-CoA + H2O -> (4Z,7Z,10Z,13Z,16Z)-DPA + CoA + H+  (cytosol)
   Genes: BAAT

58. (11Z,14Z)-eicosadienoyl-CoA hydrolase, EC 3.1.2.2
   (11Z,14Z)-eicosadienoyl-CoA + H2O -> (11Z,14Z)-eicosadienoic acid + CoA + H+  (cytosol)
   Genes: BAAT

59. (13Z,16Z)-docosadienoyl-CoA hydrolase, EC 3.1.2.2
   (13Z,16Z)-docosadienoyl-CoA + H2O -> (13Z,16Z)-docosadienoic acid + CoA + H+  (cytosol)
   Genes: BAAT

60. 10,13,16-docosatrienoyl-CoA hydrolase, EC 3.1.2.2
   10,13,16-docosatrienoyl-CoA + H2O -> 10,13,16-docosatriynoic acid + CoA + H+  (cytosol)
   Genes: BAAT

61. Acetyl-CoA hydrolase (peroxisomal), EC 3.1.2.27
   acetyl-CoA + H2O -> acetate + CoA + H+  (peroxisome)
   Genes: ACOT8
   Evidence: PMID 10092594, 16756494

62. Octanoyl-CoA hydrolase, EC 3.1.2.2
   H2O + octanoyl-CoA -> CoA + H+ + octanoic acid  (cytosol)
   Genes: ACOT7

63. Decanoyl-CoA hydrolase, EC 3.1.2.2
   decanoyl-CoA + H2O -> CoA + decanoic acid + H+  (cytosol)
   Genes: ACOT7

64. Undecanoyl-CoA hydrolase, EC 3.1.2.2
   H2O + undecanoyl-CoA -> CoA + H+ + undecylic acid  (cytosol)
   Genes: ACOT7

Genes: ACOT7, ACOT13, BAAT, THEM4, ACOT8

Subsystem: Acyl-CoA hydrolysis